Polyketide sugar unit biosynthesis in Vibrio vulnificus (strain MO6-24/O)
Subsystem of Path2Models BMID000000141023, a genome-scale metabolic model of Vibrio vulnificus (strain MO6-24/O). It holds 4 reactions and 3 genes.
The model assigns no subsystems; reactions are grouped by the KEGG pathway of their KEGG reaction, so a group may be only a fragment of its pathway. Arrows are two-way because the pipeline did not curate directions.

reaction | equation | compartment | EC | gene rule | PMID
MNXR19172_i: dTDP-6-deoxy-L-talose:NADP+ 4-oxidoreductase | H(+) + dTDP-4-dehydro-6-deoxy-L-mannose(2-) + NADPH <-> NADP(+) + dTDP-6-deoxy-beta-L-mannose | intracellular | 1.1.1.133, 1.1.1.134 | VVMO6_02769 or MetaCyc_GJJH_2882_MONOMER | -
MNXR20325_i: dTDP-4-dehydro-6-deoxy-D-glucose 3,5-epimerase | dTDP-4-dehydro-6-deoxy-L-mannose(2-) <-> dTDP-4-dehydro-6-deoxy-alpha-D-glucose | intracellular | 5.1.3.13 | - | -
MNXR5009_i: dTDPglucose 4,6-hydro-lyase | H2O + dTDP-4-dehydro-6-deoxy-alpha-D-glucose <-> dTDP-alpha-D-glucose | intracellular | 4.2.1.46 | MetaCyc_GJJH_2888_MONOMER | -
MNXR31449_i: dTTP:alpha-D-glucose-1-phosphate thymidylyltransferase | H(+) + diphosphate(3-) + dTDP-alpha-D-glucose <-> H(+) + dTTP(3-) + alpha-D-glucose 1-phosphate(2-) | intracellular | 2.7.7.24, 2.7.7.33 | - | -

Genes: VVMO6_02769, MetaCyc_GJJH_2882_MONOMER, MetaCyc_GJJH_2888_MONOMER